Nicotinate and nicotinamide metabolism in Chlamydomonas reinhardtii
Subsystem of iCre1355_mixo (FarukEfe/McMasterU-iGEM-2025-Modelling), a genome-scale metabolic model of Chlamydomonas reinhardtii. It holds 20 reactions and 24 genes.

1. ATP:nicotinamide-nucleotide adenylyltransferase, nucleus (ANNAn)
   ATP + Nicotinate D-ribonucleotide + H+ ⇌ Diphosphate + Deamino-NAD+  (nucleus)
   Genes: Cre14.g626950.t1.1

2. ATP:nicotinamide-nucleotide adenylyltransferase, nucleus (ANNATn), EC 2.7.7.1, 2.7.7.18
   ATP + Nicotinamide mononucleotide + 2 H+ ⇌ Diphosphate + NAD+  (nucleus)
   Genes: Cre14.g626950.t1.1

3. NADPH:NAD+ oxidoreductase (NNOR), EC 1.6.1.1, 1.6.1.2, 1.6.1.3
   NADPH + NAD+ ⇌ NADP+ + NADH  (mitochondria)
   Genes: Cre01.g054500.t1.2

4. ATP:NAD+ 2'-phosphotransferase (AN2PT)
   ATP + NAD+ → ADP + NADP+ + H+  (cytosol)
   Genes: Cre12.g560600.t1.1 or Cre07.g322950.t1.2 or Cre10.g431650.t1.2

5. deamido-NAD+:L-glutamine amido-ligase (AMP-forming), chloroplast (DNGALh), EC 6.3.5.1
   ATP + Deamino-NAD+ + L-Glutamine + H2O → AMP + Diphosphate + NAD+ + L-Glutamate + 2 H+  (chloroplast)
   Genes: Cre10.g435250.t1.1

6. NADP+ 2'-phosphohydrolase (N2PH)
   Phosphate + NAD+ → NADP+ + H2O  (cytosol)

7. NAD+ phosphohydrolase (NPH), EC 3.6.1.22, 3.6.1.9
   NAD+ + H2O → AMP + Nicotinamide mononucleotide + 3 H+  (cytosol)
   Genes: Cre03.g184400.t1.2

8. ATP:nicotinamide-nucleotide adenylyltransferase (ANNAT), EC 2.7.7.1, 2.7.7.18
   ATP + Nicotinamide mononucleotide + 2 H+ ⇌ Diphosphate + NAD+  (cytosol)
   Genes: Cre14.g626950.t1.1

9. nicotinamide phosphoribosyltransferase (NAPT), EC 2.4.2.12
   Nicotinamide mononucleotide + Diphosphate ⇌ Nicotinamide + 5-Phospho-alpha-D-ribose 1-diphosphate  (cytosol)
   Genes: Cre03.g188800.t1.1

10. nicotinamide amidohydrolase (NAAH)
   Nicotinamide + H2O → Nicotinate + Ammonium  (cytosol)
   Genes: Cre10.g448500.t1.1 or Cre02.g081350.t1.1

11. nicotinamide ribonucleotide phosphohydrolase (NARP)
   Nicotinamide mononucleotide + H2O → N-Ribosylnicotinamide + Phosphate  (cytosol)
   Genes: Cre03.g180450.t1.2 or Cre03.g180550.t1.2 or Cre03.g180600.t1.1

12. L-aspartate:oxygen oxidoreductase (ASPO2m)
   L-Aspartate + O2 → Iminoaspartate + Hydrogen peroxide + H+  (mitochondria)
   Genes: Cre12.g528450.t1.2

13. quinolinate synthase (QULNS), EC 2.5.1.72
   Dihydroxyacetone phosphate + Iminoaspartate → 2 H2O + Phosphate + Quinolinate  (mitochondria)
   Genes: Cre06.g251450.t1.1

14. nicotinate-nucleotide diphosphorylase (carboxylating) (NNDPR), EC 2.4.2.19
   2 H+ + 5-Phospho-alpha-D-ribose 1-diphosphate + Quinolinate → CO2 + Nicotinate D-ribonucleotide + Diphosphate  (mitochondria)
   Genes: Cre02.g141200.t1.2

15. ATP:nicotinamide-nucleotide adenylyltransferase (ANNA)
   ATP + Nicotinate D-ribonucleotide + H+ ⇌ Diphosphate + Deamino-NAD+  (cytosol)
   Genes: Cre14.g626950.t1.1

16. deamido-NAD+:L-glutamine amido-ligase (AMP-forming) (DNGAL)
   ATP + Deamino-NAD+ + L-Glutamine + H2O → AMP + Diphosphate + NAD+ + L-Glutamate + H+  (cytosol)
   Genes: Cre10.g435250.t1.1

17. deamino-NAD+ nucleotidohydrolase (DNNH)
   Deamino-NAD+ + H2O → AMP + Nicotinate D-ribonucleotide + 2 H+  (cytosol)
   Genes: Cre16.g658075.t1.1 or Cre03.g189450.t1.2 or Cre03.g189500.t1.2 or Cre08.g367800.t1.2 or Cre06.g285200.t1.1 or Cre08.g373550.t1.2 or Cre02.g106500.t1.2 or Cre03.g184400.t1.2 or Cre09.g396900.t1.2

18. nicotinate D-ribonucleotide phosphohydrolase (NRPH)
   Nicotinate D-ribonucleotide + H2O ⇌ Nicotinate D-ribonucleoside + Phosphate  (cytosol)
   Genes: Cre03.g180450.t1.2 or Cre03.g180550.t1.2 or Cre03.g180600.t1.1

19. nicotinate D-ribonucleotide synthase (ATP) (NRS)
   Nicotinate D-ribonucleoside + ATP → Nicotinate D-ribonucleotide + ADP + H+  (cytosol)

20. deamido-NAD+:ammonia ligase (AMP-forming) (NADS1), EC 6.3.1.5, 6.3.5.1
   ATP + Deamino-NAD+ + Ammonium → AMP + Diphosphate + NAD+ + H+  (cytosol)
   Genes: Cre10.g435250.t1.1